One subsystem of 698950.3 (emmamglass/bacterialvaginosis_interactions), a genome-scale metabolic model of Gardnerella vaginalis 284V: 3 reactions and 3 genes.
The model file names no subsystems; reactions are grouped by the subsystem or pathway that their identifiers have in BiGG, VMH, KEGG or MetaCyc, so a group may be only a fragment of its pathway.
The model names genes by KEGG entries, such as gvg:HMPREF0421_20841. These are probably homologs, not this organism's own genes.

reaction | equation | compartment | EC | gene rule | PMID
cis-3-Chloro-2-propene-1-ol:NAD+ oxidoreductase | cis-3-Chloro-2-propene-1-ol + NAD <-> cis-3-Chloroallyl aldehyde + NADH + H+ | cytosol | 1.1.1.1 | gvg:HMPREF0421_20841 or gvg:HMPREF0421_21285 | -
Reduced Ferredoxin:Acetylene Oxidoreductase (Atp-Hydrolysing) | Ethyne + H2O + ATP + H+ + Reducedferredoxin <-> Ethylene + ADP + Phosphate + Oxidizedferredoxin | cytosol | 1.18.6.1 | cyp:PCC8801_1785 | -
rxn04782 | H+ + 3-Oxopropanoate <-> CO2 + Acetaldehyde | cytosol | 4.1.1.- | - | -

Genes: gvg:HMPREF0421_20841, gvg:HMPREF0421_21285, cyp:PCC8801_1785

Subsystem: Chloroalkane and chloroalkene degradation